Cardiolipin Biosynthesis CL(i-13:0/i-14:0/a-21:0/a-21:0) (SMP0057616, PW058541)

Organism: Homo sapiens
Category: Disease

Summary:
Cardiolipin (CL) is an important component of the inner mitochondrial membrane where it constitutes about 20% of the total lipid composition. It is essential for the optimal function of numerous enzymes that are involved in mitochondrial energy metabolism. (Wikipedia) Cardiolipin biosynthesis occurs mainly in the mitochondria, but there also exists an alternative synthesis route for CDP-diacylglycerol that takes place in the endoplasmic reticulum. This second route may supplement this pathway. All membrane-localized enzymes are coloured dark green in the image. First, dihydroxyacetone phosphate (or glycerone phosphate) from glycolysis is used by the cytosolic enzyme glycerol-3-phosphate dehydrogenase [NAD(+)] to synthesize sn-glycerol 3-phosphate. Second, the mitochondrial outer membrane enzyme glycerol-3-phosphate acyltransferase esterifies an acyl-group to the sn-1 position of sn-glycerol 3-phosphate to form 1-acyl-sn-glycerol 3-phosphate (lysophosphatidic acid or LPA). Third, the enzyme 1-acyl-sn-glycerol-3-phosphate acyltransferase converts LPA into phosphatidic acid (PA or 1,2-diacyl-sn-glycerol 3-phosphate) by esterifying an acyl-group to the sn-2 position of the glycerol backbone. PA is then transferred to the inner mitochondrial membrane to continue cardiolipin synthesis. Fourth, magnesium-dependent phosphatidate cytidylyltransferase catalyzes the conversion of PA into CDP-diacylglycerol. Fifth, CDP-diacylglycerol--glycerol-3-phosphate 3-phosphatidyltransferase synthesizes phosphatidylglycerophosphate (PGP). Sixth, phosphatidylglycerophosphatase and protein-tyrosine phosphatase dephosphorylates PGP to form phosphatidylglycerol (PG). Last, cardiolipin synthase catalyzes the synthesis of cardiolipin by transferring a phosphatidyl group from a second CDP-diacylglycerol to PG. It requires a divalent metal cation cofactor. Newly synthesized cardiolipins undergo remodeling, a process carried out by the enzyme tafazzin. A mutated tafazzin gene disrupts this post-synthetic remodeling and causes Barth syndrome (BTHS), an X-linked human disease (PMID: 16973164). BTHS patients seem to lack acyl specificity and consequently, many potential cardiolipin species can exist (PMID: 16226238).

Steps:
1. NADH + Dihydroxyacetone phosphate + Hydrogen Ion => NAD + Glycerol 3-phosphate; catalyst: Glycerol-3-phosphate dehydrogenase [NAD(+)], cytoplasmic (GPD1)
2. Isotridecanoyl-CoA + Glycerol 3-phosphate => Coenzyme A + LPA(i-13:0/0:0); catalyst: Glycerol-3-phosphate acyltransferase 1, mitochondrial (GPAM)
3. LPA(i-13:0/0:0) + Isotetradecanoyl-CoA => Coenzyme A + PA(i-13:0/i-14:0); catalyst: 1-acyl-sn-glycerol-3-phosphate acyltransferase epsilon (AGPAT5)
4. Cytidine triphosphate + PA(i-13:0/i-14:0) => CDP-DG(i-13:0/i-14:0) + Pyrophosphate; catalyst: Phosphatidate cytidylyltransferase 2 (CDS2); EC 2.7.7.41
5. CDP-DG(i-13:0/i-14:0) + Glycerol 3-phosphate => Cytidine monophosphate + PGP(i-13:0/i-14:0); catalyst: CDP-diacylglycerol--glycerol-3-phosphate 3-phosphatidyltransferase, mitochondrial (PGS1); EC 2.7.8.5
6. Water + PGP(i-13:0/i-14:0) => Phosphate + PG(i-13:0/i-14:0); catalyst: Phosphatidylglycerophosphatase and protein-tyrosine phosphatase 1 (PTPMT1)
7. CDP-DG(a-21:0/a-21:0) + PG(i-13:0/i-14:0) => Cytidine monophosphate + CL(i-13:0/i-14:0/a-21:0/a-21:0); catalyst: Cardiolipin synthase (CRLS1)

Linked pathways:
Glycolysis via Dihydroxyacetone phosphate

Proteins:
Phosphatidate cytidylyltransferase 2 (CDS2, O95674); Cardiolipin synthase (CRLS1, Q9UJA2); CDP-diacylglycerol--glycerol-3-phosphate 3-phosphatidyltransferase, mitochondrial (PGS1, Q32NB8); Glycerol-3-phosphate acyltransferase 1, mitochondrial (GPAM, Q9HCL2); Glycerol-3-phosphate dehydrogenase [NAD(+)], cytoplasmic (GPD1, P21695); Phosphatidylglycerophosphatase and protein-tyrosine phosphatase 1 (PTPMT1, Q8WUK0); 1-acyl-sn-glycerol-3-phosphate acyltransferase epsilon (AGPAT5, Q9NUQ2)

Metabolites:
CDP-DG(a-21:0/a-21:0); CDP-DG(i-13:0/i-14:0); CL(i-13:0/i-14:0/a-21:0/a-21:0); Coenzyme A; Cytidine monophosphate; Cytidine triphosphate; Dihydroxyacetone phosphate; Glycerol 3-phosphate; Hydrogen Ion; Isotetradecanoyl-CoA; Isotridecanoyl-CoA; LPA(i-13:0/0:0); NAD; NADH; PA(i-13:0/i-14:0); PG(i-13:0/i-14:0); PGP(i-13:0/i-14:0); Phosphate; Pyrophosphate; Water

References:
PMID 16678169, PMID 21173190, PMID 22409430, PMID 18238778, PMID 16460752, PMID 24549054, PMID 7772607, PMID 14702039, PMID 17974005